Murein Recycling in Butyricicoccus pullicaecorum 1 2
Subsystem of EMBL GEMs Butyricicoccus pullicaecorum 1 2, a genome-scale metabolic model of Butyricicoccus pullicaecorum 1 2. It holds 10 reactions and 7 genes.
The model file names no subsystems; reactions are grouped by the subsystem or pathway that their identifiers have in BiGG, VMH, KEGG or MetaCyc, so a group may be only a fragment of its pathway.

1. D-alanine-D-alanine dipeptidase (ALAALAD), EC 3.4.13.22
   D-Alanyl-D-alanine + H2O => 2 D-Alanine  (cytosol)
   Genes: WP_016146271.1

2. Murein L,D-endopeptidase (murein5px3p) (periplasm) (MLDEP2pp)
   H2O + Two disacharide linked murein units, pentapeptide corsslinked tripeptide (A2pm->A2pm) (middle of chain) => Two linked disacharide pentapeptide and tripeptide murein units (uncrosslinked, middle of chain)  (periplasm)
   Genes: WP_016146546.1 or WP_016147532.1 or WP_016148311.1

3. Murein lytic transglycosylase (murein4p4p) (periplasm) (MLTGY1pp)
   Two linked disacharide tetrapeptide murein units (uncrosslinked, middle of chain) => 2 N-Acetyl-D-glucosamine(anhydrous)N-Acetylmuramyl-tetrapeptide  (periplasm)

4. N-Acetyl-D-glucosamine(anhydrous)N-Acetylmuramyl-tetrapeptide amidase (periplasm) (AGM4PApp)
   N-Acetyl-D-glucosamine(anhydrous)N-Acetylmuramyl-tetrapeptide + H2O => L-alanine-D-glutamate-meso-2,6-diaminoheptanedioate-D-alanine + N-Acetyl-D-glucosamine(anhydrous)N-Acetylmuramic acid  (periplasm)
   Genes: WP_016146234.1 or WP_016148850.1

5. Murein lytic transglycosylase (murein4p3p) (periplasm) (MLTGY2pp)
   Two linked disacharide tetrapeptide and tripeptide murein units (uncrosslinked, middle of chain) => N-Acetyl-D-glucosamine(anhydrous)N-Acetylmuramyl-tripeptide + N-Acetyl-D-glucosamine(anhydrous)N-Acetylmuramyl-tetrapeptide  (periplasm)

6. N-Acetyl-D-glucosamine(anhydrous)N-Acetylmuramyl-tripeptide amidase (periplasm) (AGM3PApp)
   N-Acetyl-D-glucosamine(anhydrous)N-Acetylmuramyl-tripeptide + H2O => L-alanine-D-glutamate-meso-2,6-diaminoheptanedioate + N-Acetyl-D-glucosamine(anhydrous)N-Acetylmuramic acid  (periplasm)
   Genes: WP_016146234.1 or WP_016148850.1

7. Tripeptide (LalaDgluMdap) transport via ABC system (periplasm) (3PEPTabcpp)
   ATP [cytosol] + H2O [cytosol] + L-alanine-D-glutamate-meso-2,6-diaminoheptanedioate [periplasm] => L-alanine-D-glutamate-meso-2,6-diaminoheptanedioate [cytosol] + ADP [cytosol] + H+ [cytosol] + Phosphate [cytosol]

8. L-alanyl-gamma-D-glutamyl-meso-diaminopimelate hydrolase (LADGMDH)
   L-alanine-D-glutamate-meso-2,6-diaminoheptanedioate + H2O => Meso-2,6-Diaminoheptanedioate + L-alanine-D-glutamate  (cytosol)

9. L-alanyl-gamma-glutamate epimerase (ALAGLUE), EC 5.1.1.20
   L-alanine-D-glutamate <=> L-alanine-L-glutamate  (cytosol)

10. L-alanyl-gamma-L-glutamate peptidase (LALGP), EC 3.4.13.18
   L-alanine-L-glutamate + H2O => L-Alanine + L-Glutamate  (cytosol)
   Genes: WP_016148611.1